Folate biosynthesis in Nocardia higoensis NBRC 100133
Subsystem of 1206730.4 (emmamglass/ProbioticsAndWomensHealth), a genome-scale metabolic model of Nocardia higoensis NBRC 100133. It holds 15 reactions and 26 genes.
The model file names no subsystems; reactions are grouped by the subsystem or pathway that their identifiers have in BiGG, VMH, KEGG or MetaCyc, so a group may be only a fragment of its pathway.
Identifiers like aho:Ahos_1276 are KEGG genes, often of other species, which seem to stand in for this genome's matching genes.

1. Molybdenum Cofactor Biosynthesis Protein 1 (rxn24829_c), EC 4.1.99.18
   H2O + GTP → 8-amino-2,12,12-trihydroxy-4,4a,5a,6,9,10,11,11a,12,12a-decahydro-[1,3,2]dioxaphosphinino[4',5':5,6]pyrano[3,2-g]pteridine 2-oxide + PPi + H+  (cytosol)
   Genes: aho:Ahos_1276 or mtuh:I917_06110 or aace:A0U92_09610 or nfa:NFA_43160 or psuu:Psuf_048310

2. Gtp 8,9-Hydrolase (rxn00302_c), EC 3.5.4.16
   H2O + GTP → Formamidopyrimidine nucleoside triphosphate + H+  (cytosol)
   Genes: nfa:NFA_3990 or leq:BCB68_00525

3. Formamidopyrimidine Nucleoside Triphosphate Amidohydrolase (rxn03419_c), EC 3.5.4.16
   H2O + Formamidopyrimidine nucleoside triphosphate ⇌ 2,5-Diaminopyrimidine nucleoside triphosphate + Formate + H+  (cytosol)
   Genes: nfa:NFA_3990 or leq:BCB68_00525

4. 2,5-Diaminopyrimidine Nucleoside Triphosphate Mutase (rxn03421_c), EC 3.5.4.16
   2,5-Diaminopyrimidine nucleoside triphosphate ⇌ 2,5-Diamino-6-(5'-triphosphoryl-3',4'-trihydroxy-2'-oxopentyl)- amino-4-oxopyrimidine  (cytosol)
   Genes: nfa:NFA_3990 or leq:BCB68_00525

5. 2-Amino-4-Hydroxy-6-(Erythro-1,2,3-Trihydroxypropyl) Dihydropteridine Triphosphate Hydrolase (rxn03174_c), EC 3.5.4.16
   2,5-Diamino-6-(5'-triphosphoryl-3',4'-trihydroxy-2'-oxopentyl)- amino-4-oxopyrimidine → H2O + 7,8-Dihydroneopterin 3'-triphosphate  (cytosol)
   Genes: nfa:NFA_3990 or leq:BCB68_00525

6. 2-Amino-4-Hydroxy-6-(Erythro-1,2,3-Trihydroxypropyl) Dihydropteridine Triphosphate Phosphohydrolase (Alkaline Optimum) (rxn03167_c), EC 3.1.3.1
   7,8-Dihydroneopterin 3'-triphosphate + 3 H2O → Dihydroneopterin + 3 Phosphate + 2 H+  (cytosol)
   Genes: nfr:ERS450000_00408 or llm:llmg_1854 or roa:Pd630_LPD15031 or nfr:ERS450000_05529 or bme:BMEII0655 or pmo:Pmob_1448

7. Dihydroneopterin Aldolase (rxn30368_c), EC 4.1.2.25
   Dihydroneopterin ⇌ Glycolaldehyde + 6-hydroxymethyl dihydropterin  (cytosol)
   Genes: nfa:NFA_4010

8. 2-Amino-4-hydroxy-6-hydroxymethyl-7,8-dihydropteridine:4- (rxn30369_c), EC 2.5.1.15
   6-hydroxymethyl dihydropterin + ABEE ⇌ H2O + Dihydropteroate  (cytosol)
   Genes: nfr:ERS450000_05191 or hha:Hhal_1769 or nfa:NFA_4000

9. 7,8-dihydrofolate synthetase (rxn19488_c), EC 6.3.2.12, 6.3.2.17
   ATP + L-Glutamate + Dihydropteroate → ADP + Phosphate + H+ + Dihydrofolate  (cytosol)
   Genes: nfr:ERS450000_02758

10. 2-amino-4-hydroxy-6-hydroxymethyldihydropteridine diphosphokinase (rxn30396_c), EC 2.7.6.3
   ATP + 6-hydroxymethyl dihydropterin ⇌ AMP + 2 H+ + 2-Amino-4-hydroxy-6-hydroxymethyl-7-8-dihydropteridinediphosphate  (cytosol)
   Genes: nfr:ERS450000_03834

11. (2-amino-4-hydroxy-7,8-dihydropteridin-6-yl)methyl-diphosphate:4-aminobenzoate 2-amino-4-hydroxydihydropteridine-6-methenyltransferase (rxn30380_c), EC 2.5.1.15
   ABEE + 2-Amino-4-hydroxy-6-hydroxymethyl-7-8-dihydropteridinediphosphate → Dihydropteroate + PPi  (cytosol)
   Genes: nfr:ERS450000_05191 or hha:Hhal_1769 or nfa:NFA_4000

12. Aminodeoxychorismate Synthase (rxn20499_c), EC 2.6.1.85
   L-Glutamine + Chorismate ⇌ ADC + L-Glutamate  (cytosol)
   Genes: nfa:NFA_770 or nfa:NFA_16010 or rha:RHA1_ro06665

13. Tetrahydromethanopterin:Alpha-L-Glutamate Ligase (Adp-Forming) (rxn10543_c), EC 6.3.2.33
   H4MPT + ATP + L-Glutamate → tetrahydrosarcinapterin + ADP + Phosphate + H+  (cytosol)
   Genes: mpi:Mpet_1310

14. Aminodeoxychorismate Lyase (rxn19071_c), EC 4.1.3.38
   ADC → Pyruvate + H+ + ABEE  (cytosol)
   Genes: nfa:NFA_5840 or aori:SD37_22585

15. 6-Lactoyl-5,6,7,8-tetrahydropterin:NADP+ 2'-oxidoreductase (rxn02985_c), EC 1.1.1.153, 1.1.1.220
   6-Lactoyl-5,6,7,8-tetrahydropterin + NADP ⇌ 6-Pyruvoyltetrahydropterin + NADPH + H+  (cytosol)
   Genes: ccro:CMC5_043940